AGORA2 Bacteroides vulgatus ERR1022358: Glycine, serine, alanine, and threonine metabolism
Organism: Bacteroides vulgatus ERR1022358
20 reactions and 21 genes.

- L-aspartate + ATP => 4-Phospho-L-aspartate + ADP in the cytosol. aspartate kinase, irreversible, encoded by ERR1022358.contigs.RAST.CDS.346 or ERR1022358.contigs.RAST.CDS.3581 or ERR1022358.contigs.RAST.CDS.471.
- L-Aspartate 4-semialdehyde + NADP+ + phosphate <=> 4-Phospho-L-aspartate + H+ + NADPH in the cytosol. aspartate-semialdehyde dehydrogenase (EC 1.2.1.11), encoded by ERR1022358.contigs.RAST.CDS.3183. MetaNetX MNXR832.
- Choline sulfate + H2O => Choline + H+ + sulfate in the cytosol. Choline sulfate sulfohydrolase (EC 3.1.6.6), encoded by ERR1022358.contigs.RAST.CDS.4320 or ERR1022358.contigs.RAST.CDS.1009. MetaNetX MNXR1156.
- H+ + 3-hydroxypyruvate + NADH <=> D-glycerate + NAD+ in the cytosol. glycerate dehydrogenase (EC 1.1.1.29), encoded by ERR1022358.contigs.RAST.CDS.2235. MetaNetX MNXR2769.
- H+ + 3-hydroxypyruvate + NADPH <=> D-glycerate + NADP+ in the cytosol. Glycerate dehydrogenase (NADP) (EC 1.1.1.79, 1.1.1.81), encoded by ERR1022358.contigs.RAST.CDS.2235. MetaNetX MNXR3016.
- L-homoserine + NAD+ <=> L-Aspartate 4-semialdehyde + H+ + NADH in the cytosol. homoserine dehydrogenase (NADH) (EC 1.1.1.3), encoded by ERR1022358.contigs.RAST.CDS.471. MetaNetX MNXR3044.
- L-homoserine + NADP+ <=> L-Aspartate 4-semialdehyde + H+ + NADPH in the cytosol. homoserine dehydrogenase (NADPH) (EC 1.1.1.3), encoded by ERR1022358.contigs.RAST.CDS.471. MetaNetX MNXR3045.
- ATP + L-homoserine => ADP + H+ + O-phosphonato-L-homoserine(2-) in the cytosol. homoserine kinase (EC 2.7.1.39), no gene assigned. Rhea 13988; KEGG R01771; MetaNetX MNXR100737.
- H2O + O-phosphonato-L-homoserine(2-) => phosphate + L-threonine in the cytosol. Threonine Synthase (EC 4.2.3.1), encoded by ERR1022358.contigs.RAST.CDS.473. KEGG R01466; MetaNetX MNXR104846.
- L-threonine => Acetaldehyde + Glycine in the cytosol. Threonine aldolase, encoded by ERR1022358.contigs.RAST.CDS.2746.
- Glycine + H+ + Lipoylprotein => S-Aminomethyldihydrolipoylprotein + CO2 in the cytosol. glycine-cleavage complex (EC 1.4.4.2), encoded by ERR1022358.contigs.RAST.CDS.3855. MetaNetX MNXR55549.
- S-Aminomethyldihydrolipoylprotein + 5,6,7,8-Tetrahydrofolate => Dihydrolipolprotein + 5,10-Methylenetetrahydrofolate + Ammonium in the cytosol. glycine cleavage complex (EC 2.1.2.10), encoded by ERR1022358.contigs.RAST.CDS.1055 and ERR1022358.contigs.RAST.CDS.685. MetaNetX MNXR82977.
- Dihydrolipolprotein + NAD+ => H+ + Lipoylprotein + NADH in the cytosol. glycine-cleavage complex (EC 1.8.1.4), encoded by ERR1022358.contigs.RAST.CDS.1451 or (ERR1022358.contigs.RAST.CDS.685 and ERR1022358.contigs.RAST.CDS.3855) or (unknown gene and ERR1022358.contigs.RAST.CDS.685 and unknown gene). MetaNetX MNXR2572.
- L-serine + 5,6,7,8-Tetrahydrofolate <=> Glycine + H2O + 5,10-Methylenetetrahydrofolate in the cytosol. Glycine Hydroxymethyltransferase, Reversible (EC 2.1.2.1), encoded by ERR1022358.contigs.RAST.CDS.2043. Rhea 15484; KEGG R00945; MetaNetX MNXR100142.
- Acetyl-CoA + Glycine <=> L-2-amino-3-oxobutanoic acid + CoA in the cytosol. glycine C-acetyltransferase (EC 2.3.1.29), encoded by ERR1022358.contigs.RAST.CDS.4377. MetaNetX MNXR69171.
- NAD+ + L-threonine => L-2-amino-3-oxobutanoic acid + H+ + NADH in the cytosol. L-threonine dehydrogenase (EC 1.1.1.103), encoded by ERR1022358.contigs.RAST.CDS.4376. MetaNetX MNXR69968.
- L-threonine => 2-Oxobutanoate + Ammonium in the cytosol. L-Threonine Deaminase (EC 4.3.1.19), encoded by ERR1022358.contigs.RAST.CDS.3061. KEGG R00996; MetaNetX MNXR104714.
- 3-Phospho-D-glycerate + NAD+ <=> 3-phosphonatooxypyruvate(3-) + H+ + NADH in the cytosol. 3-Phospho-D-glycerateNAD+ 2-oxidoreductase (EC 1.1.1.95), encoded by ERR1022358.contigs.RAST.CDS.3600 or ERR1022358.contigs.RAST.CDS.3044. MetaNetX MNXR4184.
- 3-phosphonatooxypyruvate(3-) + L-glutamate => 2-Oxoglutarate + O-Phospho-L-serine in the cytosol. Phosphoserine Transaminase (EC 2.6.1.52), encoded by ERR1022358.contigs.RAST.CDS.3601. Rhea 14332; KEGG R04173; MetaNetX MNXR103225.
- H2O + O-Phospho-L-serine => phosphate + L-serine in the cytosol. Phosphoserine Phosphatase (L-Serine) (EC 3.1.3.3), encoded by ERR1022358.contigs.RAST.CDS.3618. Rhea 21211; KEGG R00582; MetaNetX MNXR103260.